1496.3136.PATRIC.KEGGprot.bhi (csbl/cdifficile_diet_interactions): Sulfur metabolism
Organism: an organism or community that the file does not name
4 reactions and 6 genes.
The model file names no subsystems; reactions are grouped by the subsystem or pathway that their identifiers have in BiGG, VMH, KEGG or MetaCyc, so a group may be only a fragment of its pathway.
Identifiers like vfi:VF_A0081 are KEGG genes, often of other species, which seem to stand in for this genome's matching genes.

1. dimethyl sulfide:menaquinone oxidoreductase, EC 1.8.5.3
   Methyl sulfide + H2O + mql7 ⇌ DMSO + Menaquinol  (cytosol)
   Genes: vfi:VF_A0081

2. 3'-Phospho-5'-Adenylyl Sulfate 3'-Phosphohydrolase, EC 3.1.3.7
   H2O + 3-phosphoadenylylsulfate → Phosphate + APS  (cytosol)
   Genes: cdc:CD196_1175 or oho:Oweho_1258

3. alkanesulfonate, reduced-FMN:oxygen oxidoreductase, EC 1.14.14.5
   Alkanesulfonate + O2 + FMNH2 ⇌ H2O + FMN + Sulfite + RCHO  (cytosol)
   Genes: pam:PANA_1376 or snl:BJD96_01550

4. thiosulfate:cyanide sulfurtranserase, EC 2.8.1.1
   HCN + H2S2O3 ⇌ Thiocyanate + H+ + Sulfite  (cytosol)
   Genes: cdf:CD630_15350